One subsystem of 860.19 (emmamglass/Bacterial_Pathogens_GENRE_Database), a genome-scale metabolic model of Fusobacterium periodonticum: 9 reactions and 10 genes.
The model file names no subsystems; reactions are grouped by the subsystem or pathway that their identifiers have in BiGG, VMH, KEGG or MetaCyc, so a group may be only a fragment of its pathway.
Gene identifiers with a prefix, such as fpei:C4N17_04855, appear to be sequence matches in KEGG and can belong to other species.

1. 1-Deoxy-D-Xylulose-5-Phosphate Synthase, EC 2.2.1.7
   Pyruvate + H+ + Glyceraldehyde3-phosphate → 1-deoxy-D-xylulose5-phosphate + CO2  (cytosol)
   Genes: fpei:C4N17_04855 or fpd:CTM68_03240 or fhw:RN87_04455

2. Hydroxymethylpyrimidine Kinase (Phosphorylating), EC 2.7.1.49
   Toxopyrimidine + ATP ⇌ ADP + H+ + 4-Amino-5-phosphomethyl-2-methylpyrimidine  (cytosol)
   Genes: fpei:C4N17_00125

3. Hydroxymethylpyrimidine Phosphokinase, EC 2.7.4.7
   4-Amino-5-phosphomethyl-2-methylpyrimidine + ATP ⇌ ADP + 4-Amino-2-methyl-5-diphosphomethylpyrimidine  (cytosol)
   Genes: fpei:C4N17_00125

4. Tmp-Ppase, EC 2.5.1.3
   4-Methyl-5--2-phosphoethyl-thiazole + 4-Amino-2-methyl-5-diphosphomethylpyrimidine + H+ ⇌ Thiamine phosphate + PPi  (cytosol)
   Genes: fpei:C4N17_00130 or fpei:C4N17_00160

5. Rxnqt-4191.D, EC 3.1.3.-, 3.1.3.100, 3.1.3.2
   H2O + Thiamine phosphate → Thiamin + Phosphate + H+  (cytosol)
   Genes: psuu:Psuf_007680 or fpei:C4N17_01150

6. Thiamine Pyrophosphokinase, EC 2.7.6.2
   ATP + Thiamin ⇌ AMP + TPP + H+  (cytosol)
   Genes: fpei:C4N17_03325

7. Thiamin Diphosphate Phosphohydrolase, EC 3.6.1.15
   H2O + TPP ⇌ Phosphate + H+ + Thiamine phosphate  (cytosol)
   Genes: psuu:Psuf_007680 or fpei:C4N17_01150

8. rxn40428_c
   4-Amino-5-phosphomethyl-2-methylpyrimidine → Pyridoxal phosphate + L-Histidine  (cytosol)

9. rxn02485
   Toxopyrimidine → AIR  (cytosol)
   Genes: fpei:C4N17_00135

Genes: fpei:C4N17_00130, fpei:C4N17_00160, psuu:Psuf_007680, fpei:C4N17_01150, fpei:C4N17_04855, fpd:CTM68_03240, fhw:RN87_04455, fpei:C4N17_00125, fpei:C4N17_03325, fpei:C4N17_00135

Subsystem: Thiamine metabolism